Fatty Acid Degradation in an organism or community that the file does not name
Subsystem of Escherichia_39 (cgj-tang/MAMBO_MCMC_run), a genome-scale metabolic model of an organism or community that the file does not name. It holds 4 reactions and 6 genes.
The model file names no subsystems; reactions are grouped by the subsystem or pathway that their identifiers have in BiGG, VMH, KEGG or MetaCyc, so a group may be only a fragment of its pathway.

1. (S)-3-Hydroxybutanoyl-CoA 3-epimerase (rxn02345_c0), EC 5.1.2.3
   (S)-3-Hydroxybutyryl-CoA <=> (R)-3-Hydroxybutanoyl-CoA  (cytosol_0)
   Genes: (kb|g.2943.peg.2826) or (kb|g.2943.peg.1208)

2. (S)-3-Hydroxybutanoyl-CoA:NAD+ oxidoreductase (rxn01451_c0), EC 1.1.1.211, 1.1.1.35
   NAD + (S)-3-Hydroxybutyryl-CoA <=> NADH + H+ + Acetoacetyl-CoA  (cytosol_0)
   Genes: unknown gene and ((kb|g.2943.peg.2826) or (kb|g.2943.peg.1208))

3. Acetyl-CoA:acetyl-CoA C-acetyltransferase (rxn00178_c0), EC 2.3.1.9
   2 Acetyl-CoA <=> CoA + Acetoacetyl-CoA  (cytosol_0)
   Genes: ((kb|g.2943.peg.2970) or (kb|g.2943.peg.1078)) or ((kb|g.2943.peg.2970) or (kb|g.2943.peg.673) or (kb|g.2943.peg.717) or (kb|g.2943.peg.1078))

4. (S)-3-Hydroxybutanoyl-CoA hydro-lyase (rxn02167_c0), EC 4.2.1.-, 4.2.1.17, 4.2.1.55
   (S)-3-Hydroxybutyryl-CoA <=> H2O + Crotonyl-CoA  (cytosol_0)
   Genes: (kb|g.2943.peg.2826) or (kb|g.2943.peg.1208)